One subsystem of AGORA2 Aeromonas caviae Ae398, a genome-scale metabolic model of Aeromonas caviae Ae398, version 2.01: 183 reactions and 27 genes (part 2 of 2).

reaction | equation | compartment | EC | gene rule | PMID
anteisoheptadecanoyl-phosphatidylserine decarboxylase | H+ + Phosphatidylserine (14-methyl-hexadecanoyl, anteiso-C17) → CO2 + Phosphatidylethanolamine (14-methyl-hexadecanoyl, anteiso-C17) | cytosol | 4.1.1.65 | g.3542.peg.2684 | -
isotetradecanoyl-glycerol-3-phosphate O-acyltransferase | Glycerol 3-phosphate + H+ + fa1coa,Iso-C14:0 CoA Isotetradecanoyl-CoA → 1-isotetradecanoyl-sn-glycerol 3-phosphate (12-methyl-tridecanoyl, iso-C14) + CoA | cytosol | 2.3.1.15 | g.3542.peg.1057 or (g.3542.peg.1855 and g.3542.peg.2387) | -
isotetradecanoyl-1-acylglycerol-3-phosphate O-acyltransferase | 1-isotetradecanoyl-sn-glycerol 3-phosphate (12-methyl-tridecanoyl, iso-C14) + fa1coa,Iso-C14:0 CoA Isotetradecanoyl-CoA → CoA + H+ + 1,2-diisotetradecanoyl-sn-glycerol 3-phosphate (12-methyl-tridecanoyl, iso-C14) | cytosol | 2.3.1.51 | g.3542.peg.3362 or g.3542.peg.3098 | -
isotetradecanoyl-phosphatidate cytidylyltransferase | CTP + H+ + 1,2-diisotetradecanoyl-sn-glycerol 3-phosphate (12-methyl-tridecanoyl, iso-C14) → CDP-1,2-diisotetradecanoylglycerol (12-methyl-tridecanoyl, iso-C14) + Diphosphate | cytosol | 2.7.7.41 | g.3542.peg.260 | -
isotetradecanoyl-CDPdiacylglycerolsn-glycerol-3-phosphate 3-phosphatidyltransferase | CDP-1,2-diisotetradecanoylglycerol (12-methyl-tridecanoyl, iso-C14) + Glycerol 3-phosphate → CMP + H+ + Phosphatidylglycerophosphate (12-methyltridecanoyl, iso-C14) | cytosol | 2.7.8.5 | g.3542.peg.2652 | -
isotetradecanoyl-Phosphatidylglycerophosphate phosphohydrolase | H2O + Phosphatidylglycerophosphate (12-methyltridecanoyl, iso-C14) → Phosphatidylglycerol (12-methyltridecanoyl, iso-C14) + phosphate | cytosol | 3.1.3.27 | g.3542.peg.2007 or g.3542.peg.2781 | -
isotetradecanoyl-CDPdiacylglycerol-serine O-phosphatidyltransferase | CDP-1,2-diisotetradecanoylglycerol (12-methyl-tridecanoyl, iso-C14) + L-serine → CMP + H+ + Phosphatidylserine (12-methyl-tridecanoyl, iso-C14) | cytosol | 2.7.8.8 | g.3542.peg.2495 | -
isotetradecanoyl-phosphatidylserine decarboxylase | H+ + Phosphatidylserine (12-methyl-tridecanoyl, iso-C14) → CO2 + Phosphatidylethanolamine (12-methyl-tridecanoyl, iso-C14) | cytosol | 4.1.1.65 | g.3542.peg.2684 | -
isopentadecanoyl-glycerol-3-phosphate O-acyltransferase | Glycerol 3-phosphate + H+ + fa3coa,Iso-C15:0 CoA Isopentadecanoyl-CoA → 1-isopentadecanoyl-sn-glycerol 3-phosphate (13-methyl-tetradecanoyl, iso-C15) + CoA | cytosol | 2.3.1.15 | g.3542.peg.1057 or (g.3542.peg.2387 and g.3542.peg.1855) | -
isopentadecanoyl-1-acylglycerol-3-phosphate O-acyltransferase | 1-isopentadecanoyl-sn-glycerol 3-phosphate (13-methyl-tetradecanoyl, iso-C15) + fa3coa,Iso-C15:0 CoA Isopentadecanoyl-CoA → CoA + H+ + 1,2-diisopentadecanoyl-sn-glycerol 3-phosphate (13-methyl-tetradecanoyl, iso-C15) | cytosol | 2.3.1.51 | g.3542.peg.3098 or g.3542.peg.3362 | -
isopentadecanoyl-phosphatidate cytidylyltransferase | CTP + H+ + 1,2-diisopentadecanoyl-sn-glycerol 3-phosphate (13-methyl-tetradecanoyl, iso-C15) → CDP-1,2-diisopentadecanoylglycerol (13-methyl-tetradecanoyl, iso-C15) + Diphosphate | cytosol | 2.7.7.41 | g.3542.peg.260 | -
isopentadecanoyl-CDPdiacylglycerolsn-glycerol-3-phosphate 3-phosphatidyltransferase | CDP-1,2-diisopentadecanoylglycerol (13-methyl-tetradecanoyl, iso-C15) + Glycerol 3-phosphate → CMP + H+ + Phosphatidylglycerophosphate (13-methyltetradecanoyl, iso-C15) | cytosol | 2.7.8.5 | g.3542.peg.2652 | -
isopentadecanoyl-Phosphatidylglycerophosphate phosphohydrolase | H2O + Phosphatidylglycerophosphate (13-methyltetradecanoyl, iso-C15) → Phosphatidylglycerol (13-methyltetradecanoyl, iso-C15) + phosphate | cytosol | 3.1.3.27 | g.3542.peg.2007 or g.3542.peg.2781 | -
isopentadecanoyl-CDPdiacylglycerol-serine O-phosphatidyltransferase | CDP-1,2-diisopentadecanoylglycerol (13-methyl-tetradecanoyl, iso-C15) + L-serine → CMP + H+ + Phosphatidylserine (13-methyl-tetradecanoyl, iso-C15) | cytosol | 2.7.8.8 | g.3542.peg.2495 | -
isopentadecanoyl-phosphatidylserine decarboxylase | H+ + Phosphatidylserine (13-methyl-tetradecanoyl, iso-C15) → CO2 + Phosphatidylethanolamine (13-methyl-tetradecanoyl, iso-C15) | cytosol | 4.1.1.65 | g.3542.peg.2684 | -
isohexadecanoyl-glycerol-3-phosphate O-acyltransferase | Glycerol 3-phosphate + H+ + fa6coa,Iso-C16:0 CoA Isohexadecanoyl-CoA → 1-isohexadecanoyl-sn-glycerol 3-phosphate (14-methyl-pentadecanoyl, iso-C16) + CoA | cytosol | 2.3.1.15 | g.3542.peg.1057 or (g.3542.peg.2387 and g.3542.peg.1855) | -
isohexadecanoyl-1-acylglycerol-3-phosphate O-acyltransferase | 1-isohexadecanoyl-sn-glycerol 3-phosphate (14-methyl-pentadecanoyl, iso-C16) + fa6coa,Iso-C16:0 CoA Isohexadecanoyl-CoA → CoA + H+ + 1,2-diisohexadecanoyl-sn-glycerol 3-phosphate (14-methyl-pentadecanoyl, iso-C16) | cytosol | 2.3.1.51 | g.3542.peg.3362 or g.3542.peg.3098 | -
isohexadecanoyl-phosphatidate cytidylyltransferase | CTP + H+ + 1,2-diisohexadecanoyl-sn-glycerol 3-phosphate (14-methyl-pentadecanoyl, iso-C16) → CDP-1,2-diisohexadecanoylglycerol (14-methyl-pentadecanoyl, iso-C16) + Diphosphate | cytosol | 2.7.7.41 | g.3542.peg.260 | -
isohexadecanoyl-CDPdiacylglycerolsn-glycerol-3-phosphate 3-phosphatidyltransferase | CDP-1,2-diisohexadecanoylglycerol (14-methyl-pentadecanoyl, iso-C16) + Glycerol 3-phosphate → CMP + H+ + Phosphatidylglycerophosphate (14-methylpentadecanoyl, iso-C16) | cytosol | 2.7.8.5 | g.3542.peg.2652 | -
isohexadecanoyl-Phosphatidylglycerophosphate phosphohydrolase | H2O + Phosphatidylglycerophosphate (14-methylpentadecanoyl, iso-C16) → Phosphatidylglycerol (14-methylpentadecanoyl, iso-C16) + phosphate | cytosol | 3.1.3.27 | g.3542.peg.2007 or g.3542.peg.2781 | -
isohexadecanoyl-CDPdiacylglycerol-serine O-phosphatidyltransferase | CDP-1,2-diisohexadecanoylglycerol (14-methyl-pentadecanoyl, iso-C16) + L-serine → CMP + H+ + Phosphatidylserine (14-methyl-pentadecanoyl, iso-C16) | cytosol | 2.7.8.8 | g.3542.peg.2495 | -
isohexadecanoyl-phosphatidylserine decarboxylase | H+ + Phosphatidylserine (14-methyl-pentadecanoyl, iso-C16) → CO2 + Phosphatidylethanolamine (14-methyl-pentadecanoyl, iso-C16) | cytosol | 4.1.1.65 | g.3542.peg.2684 | -
isoheptadecanoyl-glycerol-3-phosphate O-acyltransferase | Glycerol 3-phosphate + fa11coa, Iso-C17:0 CoA Isoheptadecanoyl-CoA → 1-isoheptadecanoyl-sn-glycerol 3-phosphate (15-methyl-hexadecanoyl, iso-C17) + CoA | cytosol | 2.3.1.15 | g.3542.peg.1057 or (g.3542.peg.2387 and g.3542.peg.1855) | -
isoheptadecanoyl-1-acylglycerol-3-phosphate O-acyltransferase | 1-isoheptadecanoyl-sn-glycerol 3-phosphate (15-methyl-hexadecanoyl, iso-C17) + fa11coa, Iso-C17:0 CoA Isoheptadecanoyl-CoA → CoA + 1,2-diisoheptadecanoyl-sn-glycerol 3-phosphate (15-methyl-hexadecanoyl, iso-C17) | cytosol | 2.3.1.51 | g.3542.peg.3098 or g.3542.peg.3362 | -
isoheptadecanoyl-phosphatidate cytidylyltransferase | CTP + H+ + 1,2-diisoheptadecanoyl-sn-glycerol 3-phosphate (15-methyl-hexadecanoyl, iso-C17) → CDP-1,2-diisoheptadecanoylglycerol (15-methyl-hexadecanoyl, iso-C17) + Diphosphate | cytosol | 2.7.7.41 | g.3542.peg.260 | -
isoheptadecanoyl-CDPdiacylglycerolsn-glycerol-3-phosphate 3-phosphatidyltransferase | CDP-1,2-diisoheptadecanoylglycerol (15-methyl-hexadecanoyl, iso-C17) + Glycerol 3-phosphate → CMP + H+ + Phosphatidylglycerophosphate (15-methyl-hexadecanoyl, iso-C17) | cytosol | 2.7.8.5 | g.3542.peg.2652 | -
isoheptadecanoyl-Phosphatidylglycerophosphate phosphohydrolase | H2O + Phosphatidylglycerophosphate (15-methyl-hexadecanoyl, iso-C17) → Phosphatidylglycerol (15-methyl-hexadecanoyl, iso-C17) + phosphate | cytosol | 3.1.3.27 | g.3542.peg.2007 or g.3542.peg.2781 | -
isoheptadecanoyl-CDPdiacylglycerol-serine O-phosphatidyltransferase | CDP-1,2-diisoheptadecanoylglycerol (15-methyl-hexadecanoyl, iso-C17) + L-serine → CMP + H+ + Phosphatidylserine (15-methyl-hexadecanoyl, iso-C17) | cytosol | 2.7.8.8 | g.3542.peg.2495 | -
isoheptadecanoyl-phosphatidylserine decarboxylase | H+ + Phosphatidylserine (15-methyl-hexadecanoyl, iso-C17) → CO2 + Phosphatidylethanolamine (15-methyl-hexadecanoyl, iso-C17) | cytosol | 4.1.1.65 | g.3542.peg.2684 | -
Glycerol-3-Phosphate Dehydrogenase (NAD) | Glycerol 3-phosphate + NAD+ ⇌ Dihydroxyacetone phosphate + H+ + NADH | cytosol | 1.1.1.94 | g.3542.peg.2729 or g.3542.peg.2729 | -
Alkaline Phosphatase | Dihydroxyacetone phosphate + H2O → glycerone + phosphate | cytosol | 3.1.3.1 | g.3542.peg.2225 or g.3542.peg.2831 | -
glycerol-3-phosphate dehydrogenase (NADP) | Glycerol 3-phosphate + NADP+ → Dihydroxyacetone phosphate + H+ + NADPH | cytosol | 1.1.1.94 | g.3542.peg.2729 or g.3542.peg.2729 | -
glycerol-3-phosphate dehydrogenase (ubiquinone-8) | Glycerol 3-phosphate + Ubiquinone-8 → Dihydroxyacetone phosphate + Ubiquinol-8 | cytosol | 1.1.99.5 | g.3542.peg.1168 or (g.3542.peg.1869 and (g.3542.peg.1261 or g.3542.peg.1679)) | -
glycerol-3-phosphate dehydrogenase (menaquinone-8) | Glycerol 3-phosphate + Menaquinone 8 → Dihydroxyacetone phosphate + Menaquinol 8 | cytosol | 1.1.99.5 | g.3542.peg.1168 or (g.3542.peg.1869 and (g.3542.peg.1261 or g.3542.peg.1679)) | -
glycerol-3-phosphate dehydrogenase (demethylmenaquinone-8) | 2-Demethylmenaquinone 8 + Glycerol 3-phosphate → 2-Demethylmenaquinol 8 + Dihydroxyacetone phosphate | cytosol | 1.1.99.5 | g.3542.peg.1168 or (g.3542.peg.1869 and (g.3542.peg.1261 or g.3542.peg.1679)) | -
glycerol 3 phosphate dehydrogenase FAD irreversible | FAD + Glycerol 3-phosphate → Dihydroxyacetone phosphate + FADH2 | cytosol | - | (g.3542.peg.1261 or g.3542.peg.1679) or g.3542.peg.1168 or g.3542.peg.1869 | -
Phosphatidylserine syntase (n-C14:0) | CDP-1,2-ditetradecanoylglycerol + L-serine → CMP + H+ + phosphatidylserine (ditetradecanoyl, n-C14:0) | cytosol | 2.7.8.8 | g.3542.peg.2495 | -
Phosphatidylserine decarboxylase (n-C14:0) | H+ + phosphatidylserine (ditetradecanoyl, n-C14:0) → CO2 + phosphatidylethanolamine (ditetradecanoyl, n-C14:0) | cytosol | 4.1.1.65 | g.3542.peg.2684 | -
6-carboxyhexanoate-CoA ligase | ATP + CoA + Pimelate → AMP + Pimeloyl-CoA + Diphosphate | cytosol | 6.2.1.14 | - | -
diacylglycerol kinase (n-C12:0) | 1,2-Diacyl-sn-glycerol (didodecanoyl, n-C12:0) + ATP → ADP + H+ + 1,2-didodecanoyl-sn-glycerol 3-phosphate | cytosol | 2.7.1.107 | g.3542.peg.2804 | -
diacylglycerol kinase (n-C14:0) | 1,2-Diacyl-sn-glycerol (ditetradecanoyl, n-C14:0) + ATP → ADP + H+ + 1,2-ditetradecanoyl-sn-glycerol 3-phosphate | cytosol | 2.7.1.107 | g.3542.peg.2804 | -
diacylglycerol kinase (n-C14:1) | 1,2-Diacyl-sn-glycerol (ditetradec-7-enoyl, n-C14:1) + ATP → ADP + H+ + 1,2-ditetradec-7-enoyl-sn-glycerol 3-phosphate | cytosol | 2.7.1.107 | g.3542.peg.2804 | -
diacylglycerol kinase (n-C16:0) | 1,2-Diacyl-sn-glycerol (dihexadecanoyl, n-C16:0) + ATP → ADP + H+ + 1,2-dihexadecanoyl-sn-glycerol 3-phosphate | cytosol | 2.7.1.107 | g.3542.peg.2804 | -
diacylglycerol kinase (n-C16:1) | 1,2-Diacyl-sn-glycerol (dihexadec-9-enoyl, n-C16:1) + ATP → ADP + H+ + 1,2-dihexadec-9-enoyl-sn-glycerol 3-phosphate | cytosol | 2.7.1.107 | g.3542.peg.2804 | -
diacylglycerol kinase (n-C18:0) | 1,2-Diacyl-sn-glycerol (dioctadecanoyl, n-C18:0) + ATP → ADP + H+ + 1,2-dioctadecanoyl-sn-glycerol 3-phosphate | cytosol | 2.7.1.107 | g.3542.peg.2804 | -
diacylglycerol kinase (n-C18:1) | 1,2-Diacyl-sn-glycerol (dioctadec-11-enoyl, n-C18:1) + ATP → ADP + H+ + 1,2-dioctadec-11-enoyl-sn-glycerol 3-phosphate | cytosol | 2.7.1.107 | g.3542.peg.2804 | -
Glycerophosphodiester Phosphodiesterase (Glycerophosphocholine) | sn-Glycero-3-phosphocholine + H2O → Choline + Glycerol 3-phosphate + H+ | cytosol | 3.1.4.2, 3.1.4.46 | g.3542.peg.621 or g.3542.peg.1492 | -
anteisoheptadecanoyl-Diacylglycerol kinase | 1,2-Dianteisoheptadecanoyl-sn-glycerol + ATP → ADP + H+ + 1,2-dianteisoheptadecanoyl-sn-glycerol 3-phosphate (14-methyl-hexadecanoyl, anteiso-C17) | cytosol | 2.7.1.107 | g.3542.peg.2804 | -
anteisopentadecanoyl-Diacylglycerol kinase | 1,2-Dianteisopentadecanoyl-sn-glycerol + ATP → ADP + H+ + 1,2-dianteisopentadecanoyl-sn-glycerol 3-phosphate (12-methyl-tetradecanoyl, anteiso-C15) | cytosol | 2.7.1.107 | g.3542.peg.2804 | -
isoheptadecanoyl-Diacylglycerol kinase | 1,2-Diisoheptadecanoyl-sn-glycerol + ATP → ADP + H+ + 1,2-diisoheptadecanoyl-sn-glycerol 3-phosphate (15-methyl-hexadecanoyl, iso-C17) | cytosol | 2.7.1.107 | g.3542.peg.2804 | -
isohexadecanoyl-Diacylglycerol kinase | 1,2-Diisohexadecanoyl-sn-glycerol + ATP → ADP + H+ + 1,2-diisohexadecanoyl-sn-glycerol 3-phosphate (14-methyl-pentadecanoyl, iso-C16) | cytosol | 2.7.1.107 | g.3542.peg.2804 | -
isopentadecanoyl-Diacylglycerol kinase | 1,2-Diisopentadecanoyl-sn-glycerol + ATP → ADP + H+ + 1,2-diisopentadecanoyl-sn-glycerol 3-phosphate (13-methyl-tetradecanoyl, iso-C15) | cytosol | 2.7.1.107 | g.3542.peg.2804 | -
isotetradecanoyl-Diacylglycerol kinase | 1,2-Diisotetradecanoyl-sn-glycerol + ATP → ADP + H+ + 1,2-diisotetradecanoyl-sn-glycerol 3-phosphate (12-methyl-tridecanoyl, iso-C14) | cytosol | 2.7.1.107 | g.3542.peg.2804 | -
Lysophospholipase L1 (2-acylglycerophosphoethanolamine, n-C12:0) | 1-Acyl-sn-glycero-3-phosphoethanolamine (n-C12:0) + H2O → laurate + sn-Glycero-3-phosphoethanolamine + H+ | cytosol | 3.1.1.5 | g.3542.peg.3412 | -
Glycerophosphodiester phosphodiesterase (Glycerophosphoethanolamine) | sn-Glycero-3-phosphoethanolamine + H2O → Ethanolamine + Glycerol 3-phosphate + H+ | cytosol | 3.1.4.46 | g.3542.peg.621 or g.3542.peg.1492 | -
Lysophospholipase L1 (2-acylglycerophosphoethanolamine, n-C14:0) | 1-Acyl-sn-glycero-3-phosphoethanolamine (n-C14:0) + H2O → sn-Glycero-3-phosphoethanolamine + H+ + tetradecanoate (n-C14:0) | cytosol | 3.1.1.5 | g.3542.peg.3412 | -
Lysophospholipase L1 (2-acylglycerophosphoethanolamine, n-C14:1) | 1-Acyl-sn-glycero-3-phosphoethanolamine (n-C14:1) + H2O → sn-Glycero-3-phosphoethanolamine + H+ + tetradecenoate (n-C14:1) | cytosol | 3.1.1.5 | g.3542.peg.3412 | -
Lysophospholipase L1 (2-acylglycerophosphoethanolamine, n-C16:0) | 1-Acyl-sn-glycero-3-phosphoethanolamine (n-C16:0) + H2O → sn-Glycero-3-phosphoethanolamine + H+ + Hexadecanoate (n-C16:0) | cytosol | 3.1.1.5 | g.3542.peg.3412 | -
Lysophospholipase L1 (2-acylglycerophosphoethanolamine, n-C16:1) | 1-Acyl-sn-glycero-3-phosphoethanolamine (n-C16:1) + H2O → sn-Glycero-3-phosphoethanolamine + H+ + Hexadecenoate (n-C16:1) | cytosol | 3.1.1.5 | g.3542.peg.3412 | -
Lysophospholipase L1 (2-acylglycerophosphoethanolamine, n-C18:0) | 1-Acyl-sn-glycero-3-phosphoethanolamine (n-C18:0) + H2O → sn-Glycero-3-phosphoethanolamine + H+ + octadecanoate (n-C18:0) | cytosol | 3.1.1.5 | g.3542.peg.3412 | -
Lysophospholipase L1 (2-acylglycerophosphoethanolamine, n-C18:1) | 1-Acyl-sn-glycero-3-phosphoethanolamine (n-C18:1) + H2O → sn-Glycero-3-phosphoethanolamine + H+ + octadecenoate (n-C18:1) | cytosol | 3.1.1.5 | g.3542.peg.3412 | -
Lysophospholipase L1 (2-acylglycerophosphoglycerol, n-C12:0) | 1-Acyl-sn-glycero-3-phosphoglycerol (n-C12:0) + H2O → laurate + Glycerophosphoglycerol + H+ | cytosol | 3.1.1.5 | g.3542.peg.3412 | -
Glycerophosphodiester phosphodiesterase (Glycerophosphoglycerol) | Glycerophosphoglycerol + H2O → Glycerol 3-phosphate + Glycerol + H+ | cytosol | 3.1.4.46 | g.3542.peg.621 or g.3542.peg.1492 | -
Lysophospholipase L1 (2-acylglycerophosphoglycerol, n-C14:0) | 1-Acyl-sn-glycero-3-phosphoglycerol (n-C14:0) + H2O → Glycerophosphoglycerol + H+ + tetradecanoate (n-C14:0) | cytosol | 3.1.1.5 | g.3542.peg.3412 | -
Lysophospholipase L1 (2-acylglycerophosphoglycerol, n-C14:1) | 1-Acyl-sn-glycero-3-phosphoglycerol (n-C14:1) + H2O → Glycerophosphoglycerol + H+ + tetradecenoate (n-C14:1) | cytosol | 3.1.1.5 | g.3542.peg.3412 | -
Lysophospholipase L1 (2-acylglycerophosphoglycerol, n-C16:0) | 1-Acyl-sn-glycero-3-phosphoglycerol (n-C16:0) + H2O → Glycerophosphoglycerol + H+ + Hexadecanoate (n-C16:0) | cytosol | 3.1.1.5 | g.3542.peg.3412 | -
Lysophospholipase L1 (2-acylglycerophosphoglycerol, n-C16:1) | 1-Acyl-sn-glycero-3-phosphoglycerol (n-C16:1) + H2O → Glycerophosphoglycerol + H+ + Hexadecenoate (n-C16:1) | cytosol | 3.1.1.5 | g.3542.peg.3412 | -
Lysophospholipase L1 (2-acylglycerophosphoglycerol, n-C18:0) | 1-Acyl-sn-glycero-3-phosphoglycerol (n-C18:0) + H2O → Glycerophosphoglycerol + H+ + octadecanoate (n-C18:0) | cytosol | 3.1.1.5 | g.3542.peg.3412 | -
Lysophospholipase L1 (2-acylglycerophosphoglycerol, n-C18:1) | 1-Acyl-sn-glycero-3-phosphoglycerol (n-C18:1) + H2O → Glycerophosphoglycerol + H+ + octadecenoate (n-C18:1) | cytosol | 3.1.1.5 | g.3542.peg.3412 | -
Lysophospholipase L2 (2-acylglycerophosphotidate, n-C12:0) | 2-dodecanoyl-sn-glycerol 3-phosphate + H2O → laurate + Glycerol 3-phosphate + 2 H+ | cytosol | 3.1.1.5 | g.3542.peg.3412 | -
Lysophospholipase L2 (2-acylglycerophosphotidate, n-C14:0) | 2-tetradecanoyl-sn-glycerol 3-phosphate + H2O → Glycerol 3-phosphate + 2 H+ + tetradecanoate (n-C14:0) | cytosol | 3.1.1.5 | g.3542.peg.3412 | -
Lysophospholipase L2 (2-acylglycerophosphotidate, n-C14:1) | 2-tetradec-7-enoyl-sn-glycerol 3-phosphate + H2O → Glycerol 3-phosphate + 2 H+ + tetradecenoate (n-C14:1) | cytosol | 3.1.1.5 | g.3542.peg.3412 | -
Lysophospholipase L2 (2-acylglycerophosphotidate, n-C16:0) | 2-hexadecanoyl-sn-glycerol 3-phosphate + H2O → Glycerol 3-phosphate + 2 H+ + Hexadecanoate (n-C16:0) | cytosol | 3.1.1.5 | g.3542.peg.3412 | -
Lysophospholipase L2 (2-acylglycerophosphotidate, n-C16:1) | 2-hexadec-9-enoyl-sn-glycerol 3-phosphate + H2O → Glycerol 3-phosphate + 2 H+ + Hexadecenoate (n-C16:1) | cytosol | 3.1.1.5 | g.3542.peg.3412 | -
Lysophospholipase L2 (2-acylglycerophosphotidate, n-C18:0) | 2-octadecanoyl-sn-glycerol 3-phosphate + H2O → Glycerol 3-phosphate + 2 H+ + octadecanoate (n-C18:0) | cytosol | 3.1.1.5 | g.3542.peg.3412 | -
Lysophospholipase L2 (2-acylglycerophosphotidate, n-C18:1) | 2-octadec-11-enoyl-sn-glycerol 3-phosphate + H2O → Glycerol 3-phosphate + 2 H+ + octadecenoate (n-C18:1) | cytosol | 3.1.1.5 | g.3542.peg.3412 | -
Lysophospholipase L2 (2-acylglycerophosphoethanolamine, n-C12:0) | 2-Acyl-sn-glycero-3-phosphoethanolamine (n-C12:0) + H2O → laurate + sn-Glycero-3-phosphoethanolamine + H+ | cytosol | 3.1.1.5 | g.3542.peg.3412 | -
Lysophospholipase L2 (2-acylglycerophosphoethanolamine, n-C14:0) | 2-Acyl-sn-glycero-3-phosphoethanolamine (n-C14:0) + H2O → sn-Glycero-3-phosphoethanolamine + H+ + tetradecanoate (n-C14:0) | cytosol | 3.1.1.5 | g.3542.peg.3412 | -
Lysophospholipase L2 (2-acylglycerophosphoethanolamine, n-C14:1) | 2-Acyl-sn-glycero-3-phosphoethanolamine (n-C14:1) + H2O → sn-Glycero-3-phosphoethanolamine + H+ + tetradecenoate (n-C14:1) | cytosol | 3.1.1.5 | g.3542.peg.3412 | -
Lysophospholipase L2 (2-acylglycerophosphoethanolamine, n-C16:0) | 2-Acyl-sn-glycero-3-phosphoethanolamine (n-C16:0) + H2O → sn-Glycero-3-phosphoethanolamine + H+ + Hexadecanoate (n-C16:0) | cytosol | 3.1.1.5 | g.3542.peg.3412 | -
Lysophospholipase L2 (2-acylglycerophosphoethanolamine, n-C16:1) | 2-Acyl-sn-glycero-3-phosphoethanolamine (n-C16:1) + H2O → sn-Glycero-3-phosphoethanolamine + H+ + Hexadecenoate (n-C16:1) | cytosol | 3.1.1.5 | g.3542.peg.3412 | -
Lysophospholipase L2 (2-acylglycerophosphoethanolamine, n-C18:0) | 2-Acyl-sn-glycero-3-phosphoethanolamine (n-C18:0) + H2O → sn-Glycero-3-phosphoethanolamine + H+ + octadecanoate (n-C18:0) | cytosol | 3.1.1.5 | g.3542.peg.3412 | -
Lysophospholipase L2 (2-acylglycerophosphoethanolamine, n-C18:1) | 2-Acyl-sn-glycero-3-phosphoethanolamine (n-C18:1) + H2O → sn-Glycero-3-phosphoethanolamine + H+ + octadecenoate (n-C18:1) | cytosol | 3.1.1.5 | g.3542.peg.3412 | -
Lysophospholipase L2 (2-acylglycerophosphoglycerol, n-C12:0) | 2-Acyl-sn-glycero-3-phosphoglycerol (n-C12:0) + H2O → laurate + Glycerophosphoglycerol + H+ | cytosol | 3.1.1.5 | g.3542.peg.3412 | -
Lysophospholipase L2 (2-acylglycerophosphoglycerol, n-C14:0) | 2-Acyl-sn-glycero-3-phosphoglycerol (n-C14:0) + H2O → Glycerophosphoglycerol + H+ + tetradecanoate (n-C14:0) | cytosol | 3.1.1.5 | g.3542.peg.3412 | -
Lysophospholipase L2 (2-acylglycerophosphoglycerol, n-C14:1) | 2-Acyl-sn-glycero-3-phosphoglycerol (n-C14:1) + H2O → Glycerophosphoglycerol + H+ + tetradecenoate (n-C14:1) | cytosol | 3.1.1.5 | g.3542.peg.3412 | -
Lysophospholipase L2 (2-acylglycerophosphoglycerol, n-C16:0) | 2-Acyl-sn-glycero-3-phosphoglycerol (n-C16:0) + H2O → Glycerophosphoglycerol + H+ + Hexadecanoate (n-C16:0) | cytosol | 3.1.1.5 | g.3542.peg.3412 | -
Lysophospholipase L2 (2-acylglycerophosphoglycerol, n-C16:1) | 2-Acyl-sn-glycero-3-phosphoglycerol (n-C16:1) + H2O → Glycerophosphoglycerol + H+ + Hexadecenoate (n-C16:1) | cytosol | 3.1.1.5 | g.3542.peg.3412 | -
Lysophospholipase L2 (2-acylglycerophosphoglycerol, n-C18:0) | 2-Acyl-sn-glycero-3-phosphoglycerol (n-C18:0) + H2O → Glycerophosphoglycerol + H+ + octadecanoate (n-C18:0) | cytosol | 3.1.1.5 | g.3542.peg.3412 | -
Lysophospholipase L2 (2-acylglycerophosphoglycerol, n-C18:1) | 2-Acyl-sn-glycero-3-phosphoglycerol (n-C18:1) + H2O → Glycerophosphoglycerol + H+ + octadecenoate (n-C18:1) | cytosol | 3.1.1.5 | g.3542.peg.3412 | -
Phosphoethanolamine Cytidyltransferase | CTP + O-phosphonatoethanaminium(1-) + H+ → CDP-ethanolamine(1-) + Diphosphate | cytosol | 2.7.7.14 | g.3542.peg.322 | -

Subsystem: Glycerophospholipid metabolism